Oscillatoria-nigro-viridis (paromita98/RECONSTRUCTION-OF-GENOME-SCALE-METABOLIC-MODEL): inosine-5'-phosphate biosynthesis I
Organism: an organism or community that the file does not name
9 reactions and 4 genes.

reaction | equation | compartment | EC | gene rule | PMID
rxn00800_c0: N6-(1,2-dicarboxyethyl)AMP AMP-lyase (fumarate-forming) | Adenylosuccinate <=> AMP + Fumarate | cytosol | 4.3.2.2 | NC_019729_1_2080975_2082267 | -
rxn03136_c0: 1-(5'-Phosphoribosyl)-5-amino-4-(N-succinocarboxamide)-imidazole AMP-lyase | SAICAR <=> H+ + Fumarate + AICAR | cytosol | 4.3.2.2 | NC_019729_1_2080975_2082267 | -
rxn03137_c0: 10-Formyltetrahydrofolate:5'-phosphoribosyl-5-amino-4-imidazolecarboxamide formyltransferase | 10-Formyltetrahydrofolate + AICAR <=> Tetrahydrofolate + FAICAR | cytosol | 2.1.2.3 | NC_019729_1_5631702_5633243 | -
rxn00832_c0: IMP 1,2-hydrolase (decyclizing) | H2O + IMP <=> FAICAR | cytosol | 3.5.4.10 | NC_019729_1_5631702_5633243 | -
rxn05114_c0: 5-amino-1-(5-phospho-D-ribosyl)imidazole:carbon-dioxide ligase (ADP-forming) | ATP + H2CO3 + AIR => Phosphate + H+ + ADP + 5-phosphoribosyl-5-carboxyaminoimidazole | cytosol | 6.3.4.18 | - | -
rxn05115_c0: 5-carboxyamino-1-(5-phospho-D-ribosyl)imidazole carboxymutase | 5-phosphoribosyl-5-carboxyaminoimidazole <=> 5'-Phosphoribosyl-4-carboxy-5-aminoimidazole | cytosol | 5.4.99.18 | - | -
rxn03147_c0: 1-(5-Phosphoribosyl)-5-amino-4-carboxyimidazole:L-aspartate ligase (ADP-forming) | ATP + L-Aspartate + 5'-Phosphoribosyl-4-carboxy-5-aminoimidazole => Phosphate + H+ + ADP + SAICAR | cytosol | 6.3.2.6 | NC_019729_1_5242657_5243367 | -
rxn05229_c0: NCAIR synthetase and NCAIR mutase | ATP + H2CO3 + AIR => Phosphate + H+ + ADP + 5'-Phosphoribosyl-4-carboxy-5-aminoimidazole | cytosol | - | NC_019729_1_5657409_5658155 | -
rxn10053_c0: phosphoribosylaminoimidazole carboxylase (ATP-dependent) | H2O + CO2 + ATP + AIR => Phosphate + 2 H+ + ADP + 5'-Phosphoribosyl-4-carboxy-5-aminoimidazole | cytosol | 6.3.4.18 | - | -

Genes: NC_019729_1_2080975_2082267, NC_019729_1_5631702_5633243, NC_019729_1_5242657_5243367, NC_019729_1_5657409_5658155